Toluene degradation, Aminobenzoate degradation in an organism or community that the file does not name
Subsystem of Automatically generated from KEGG database (eljungqvist/eciGEL), a genome-scale metabolic model of an organism or community that the file does not name. It holds 3 reactions and 2 genes.

1. 4-hydroxybenzaldehyde:NAD+ oxidoreductase, EC 1.2.1.28, 1.2.1.64
   H2O + NAD+ + 4-Hydroxybenzaldehyde + 0.318501 prot_AKU26059.1 → NADH + 2 H+ + 4-Hydroxybenzoate  (cytosol)
   Genes: IB49_05715
   Note: Included by getKEGGModelForOrganism (using HMMs)

2. 4-hydroxybenzaldehyde:NADP+ oxidoreductase, EC 1.2.1.7, 1.2.1.96
   H2O + NADP+ + 4-Hydroxybenzaldehyde + 1.45578 prot_AKU25377.1 → NADPH + 2 H+ + 4-Hydroxybenzoate  (cytosol)
   Genes: IB49_01455
   Note: Included by getKEGGModelForOrganism (using HMMs)

3. Benzaldehyde:NAD+ oxidoreductase, EC 1.2.1.28
   H2O + NAD+ + Benzaldehyde + 0.250583 prot_AKU26059.1 → NADH + 2 H+ + Benzoate  (cytosol)
   Genes: IB49_05715
   Note: Included by getKEGGModelForOrganism (using HMMs)

Genes: IB49_05715, IB49_01455